Lactobacillus paracasei strain TK1501 (Tjmoutinho/Lactobacillus): Reactions with no subsystem (part 1 of 2)
Organism: Lacticaseibacillus paracasei
297 reactions and 221 genes.

- H2O + N-Acyl-L-aspartate <-> L-Aspartate + Carboxylic acid in the cytosol. N-Acyl-L-aspartate amidohydrolase (EC 3.5.1.15), encoded by 1597_._127_._peg_._2792.
- H2O + gly-asp-L <-> Glycine + L-Aspartate in the cytosol. aminopeptidase (EC 3.4.13.18), encoded by 1597_._127_._peg_._1020 or (1597_._127_._peg_._1653 or 1597_._127_._peg_._338).
- H2O + Gly-Phe <-> Glycine + L-Phenylalanine in the cytosol. Gly-Phe aminopeptidase (EC 3.4.11.2), encoded by 1597_._127_._peg_._1020 or (1597_._127_._peg_._1653 or 1597_._127_._peg_._338).
- H2O + L-alanylglycine <-> Glycine + L-Alanine in the cytosol. aminopeptidase (EC 3.4.13.18), encoded by 1597_._127_._peg_._1020 or (1597_._127_._peg_._1653 or 1597_._127_._peg_._338).
- H2O + Gly-Tyr <-> Glycine + L-Tyrosine in the cytosol. Gly-Try aminopeptidase (EC 3.4.11.2), encoded by 1597_._127_._peg_._1020 or (1597_._127_._peg_._1653 or 1597_._127_._peg_._338).
- H2O + Gly-Gln <-> Glycine + L-Glutamine in the cytosol. aminopeptidase (EC 3.4.13.18), encoded by 1597_._127_._peg_._1020 or (1597_._127_._peg_._1653 or 1597_._127_._peg_._338).
- H2O + Gly-Cys <-> Glycine + L-Cysteine in the cytosol. Gly-Cys aminopeptidase (EC 3.4.11.2), encoded by 1597_._127_._peg_._1020 or (1597_._127_._peg_._1653 or 1597_._127_._peg_._338).
- H2O + gly-glu-L <-> L-Glutamate + Glycine in the cytosol. methionyl aminopeptidase, encoded by 1597_._127_._peg_._1020 or (1597_._127_._peg_._1653 or 1597_._127_._peg_._338).
- ATP + L-Glutamate + 10-Formyltetrahydrofolate -> ADP + Phosphate + H+ + 10-Formyl-THF-L-glutamate in the cytosol. 10-Formyltetrahydrofolate:L-glutamate ligase (ADP-forming) (EC 6.3.2.12, 6.3.2.17), encoded by 1597_._127_._peg_._1253 and 1597_._127_._peg_._1253.
- H2O + ala-L-glu-L <-> L-Glutamate + L-Alanine in the cytosol. methionyl aminopeptidase, encoded by 1597_._127_._peg_._1020 or (1597_._127_._peg_._1653 or 1597_._127_._peg_._338).
- 2-Oxoglutarate + 4-Hydroxy-L-glutamate <-> L-Glutamate + 4-Hydroxy-2-oxoglutarate in the cytosol. 4-Hydroxy-L-glutamate:2-oxoglutarate aminotransferase (EC 2.6.1.23), encoded by 1597_._127_._peg_._1498.
- ATP + L-Glutamate + H+ <-> ADP + L-Glutamyl 1-phosphate in the cytosol. ATP:L-glutamate 1-phosphotransferase (EC 2.7.2.13), encoded by 1597_._127_._peg_._896.
- 41.2914 ATP + 0.00793966 NAD + 0.00793966 NADP + 0.00793966 CoA + 0.00793966 FAD + 0.00793966 Pyridoxal phosphate + 0.00793966 S-Adenosyl-L-methionine + 0.261005 L-Glutamate + 0.00793966 Heme + 0.00793966 Mn2+ + 0.409331 Glycine + 0.00793966 Zn2+ + 0.267561 L-Alanine + 0.0424026 GTP + 0.323695 L-Lysine + 0.148326 L-Aspartate + 0.00793966 GSH + 0.00793966 Sulfate + 0.193398 L-Arginine + 0.0261242 CTP + 0.261005 L-Glutamine + 0.216753 L-Serine + 0.00793966 TPP + 0.00793966 Cu2+ + 0.113498 L-Methionine + 0.0282247 UTP + 0.00793966 Ca2+ + 0.0544956 L-Tryptophan + 0.176189 L-Phenylalanine + 41.257 H+ + 0.11104 L-Tyrosine + 0.056954 L-Cysteine + 0.00793966 Tetrahydrofolate + 0.00793966 Cl- + 0.34746 L-Leucine + 0.014367 dATP + 0.00793966 Putrescine + 0.0819482 L-Histidine + 0.161028 L-Proline + 0.148326 L-Asparagine + 0.00793966 Co2+ + 0.307716 L-Valine + 0.186842 L-Threonine + 0.00793966 Calomide + 0.00793966 10-Formyltetrahydrofolate + 0.00793966 K+ + 0.00793966 Riboflavin + 0.0125073 dGTP + 0.00793966 Mg + 0.00793966 Spermidine + 0.270429 L-Isoleucine + 0.00793966 5-Methyltetrahydrofolate + 0.0125073 dCTP + 0.014367 TTP + 0.00793966 Siroheme + 0.00180606 Bactoprenyl diphosphate + 0.00793966 Fe2+ + 0.00793966 fe3 + 0.00180606 tcam + 0.00793966 ACP + 0.00793966 2-Demethylmenaquinone 8 + 0.00793966 Menaquinone 8 + 0.00858713 phosphatidylethanolamine dioctadecanoyl + 0.00858713 Phosphatidylglycerol dioctadecanoyl + 0.00793966 Ubiquinone-8 + 0.00180606 Peptidoglycan polymer (n subunits) + 0.00180606 glycerol teichoic acid (n=45), linked, unsubstituted + 0.00180606 glycerol teichoic acid (n=45), linked, D-ala substituted + 0.00180606 glycerol teichoic acid (n=45), linked, glucose substituted + 0.00858713 Diisoheptadecanoylphosphatidylethanolamine + 0.00858713 Dianteisoheptadecanoylphosphatidylethanolamine + 0.00858713 Diisoheptadecanoylphosphatidylglycerol + 0.00858713 Dianteisoheptadecanoylphosphatidylglycerol + 0.00180606 Stearoyllipoteichoic acid (n=24), linked, unsubstituted + 0.00180606 Isoheptadecanoyllipoteichoic acid (n=24), linked, unsubstituted + 0.00180606 Anteisoheptadecanoyllipoteichoic acid (n=24), linked, unsubstituted + 0.00180606 Stearoyllipoteichoic acid (n=24), linked, glucose substituted + 0.00180606 Isoheptadecanoyllipoteichoic acid (n=24), linked, glucose substituted + 0.00180606 Anteisoheptadecanoyllipoteichoic acid (n=24), linked, glucose substituted + 0.00180606 Stearoyllipoteichoic acid (n=24), linked, N-acetyl-D-glucosamine + 0.00180606 Isoheptadecanoyllipoteichoic acid (n=24), linked, N-acetyl-D-glucosamine + 0.00180606 Anteisoheptadecanoyllipoteichoic acid (n=24), linked, N-acetyl-D-glucosamine + 0.00180606 Stearoyllipoteichoic acid (n=24), linked, D-alanine substituted + 0.00180606 Isoheptadecanoyllipoteichoic acid (n=24), linked, D-alanine substituted + 0.00180606 Anteisoheptadecanoyllipoteichoic acid (n=24), linked, D-alanine substituted + 0.00858713 Stearoylcardiolipin (B. subtilis) + 0.00858713 Isoheptadecanoylcardiolipin (B. subtilis) + 0.00858713 Anteisoheptadecanoylcardiolipin (B. subtilis) + Protein biosynthesis + DNA replication + RNA transcription -> 45.354 H2O + 41.257 ADP + 41.2491 Phosphate + 0.184895 PPi + 0.00793966 Dimethylbenzimidazole + 0.00793966 Cobinamide + Biomass + 0.00793966 apo-ACP + 0.00722423 Peptidoglycan polymer (n-1 subunits) in the cytosol. GramPositiveBiomass auto biomass, no gene assigned.
- Undecaprenyl-diphospho-N-acetylmuramoyl--N-acetylglucosamine-L-ala-D-glu-meso-2-6-diaminopimeloyl-D-ala-D-ala + Peptidoglycan polymer (n-1 subunits) <-> Bactoprenyl diphosphate + Peptidoglycan polymer (n subunits) in the cytosol. Peptidoglycan subunit synthesis, encoded by 1597_._127_._peg_._1493 or 1597_._127_._peg_._1735 or 1597_._127_._peg_._775.
- Prenol-45n teichoic acid-alanine substituted + Peptidoglycan polymer (n-1 subunits) -> H+ + Undecaprenylphosphate + glycerol teichoic acid (n=45), linked, D-ala substituted in the cytosol. Teichoic acid (D-alanine substituted) export (EC 3.6.3.40), no gene assigned.
- Prenol-45n teichoic acid + Peptidoglycan polymer (n-1 subunits) -> H+ + Undecaprenylphosphate + glycerol teichoic acid (n=45), linked, unsubstituted in the cytosol. Teichoic acid (unsubstituted) export (EC 3.6.3.40), no gene assigned.
- Prenol-45n teichoic acid-glucose substituted + Peptidoglycan polymer (n-1 subunits) -> H+ + Undecaprenylphosphate + glycerol teichoic acid (n=45), linked, glucose substituted in the cytosol. Teichoic acid (glucose substituted) export (EC 3.6.3.40), no gene assigned.
- H2O + ala-L-Thr-L <-> L-Alanine + L-Threonine in the cytosol. methionyl aminopeptidase, encoded by 1597_._127_._peg_._1020 or (1597_._127_._peg_._1653 or 1597_._127_._peg_._338).
- H2O + Ala-Gln <-> L-Alanine + L-Glutamine in the cytosol. aminopeptidase (EC 3.4.13.18), encoded by 1597_._127_._peg_._1020 or (1597_._127_._peg_._1653 or 1597_._127_._peg_._338).
- H2O + ala-L-asp-L <-> L-Alanine + L-Aspartate in the cytosol. aminopeptidase (EC 3.4.13.18), encoded by 1597_._127_._peg_._1020 or (1597_._127_._peg_._1653 or 1597_._127_._peg_._338).
- H2O + Ala-His <-> L-Alanine + L-Histidine in the cytosol. aminopeptidase (EC 3.4.13.18), encoded by 1597_._127_._peg_._1020 or (1597_._127_._peg_._1653 or 1597_._127_._peg_._338).
- H2O + H+ + met-L-ala-L <-> L-Alanine + L-Methionine in the cytosol. methionyl aminopeptidase, encoded by 1597_._127_._peg_._1020 or (1597_._127_._peg_._1653 or 1597_._127_._peg_._338).
- H2O + Gly-Met <-> Glycine + L-Methionine in the cytosol. aminopeptidase (EC 3.4.13.18), encoded by 1597_._127_._peg_._1020 or (1597_._127_._peg_._1653 or 1597_._127_._peg_._338).
- H2O + Gly-Leu <-> Glycine + L-Leucine in the cytosol. Gly-Leu aminopeptidase (EC 3.4.11.2), encoded by 1597_._127_._peg_._1020 or (1597_._127_._peg_._1653 or 1597_._127_._peg_._338).
- H2O + Glycodeoxycholate <-> Glycine + Deoxycholate in the cytosol. Glycodeoxycholate amidohydrolase (EC 3.5.1.24), encoded by 1597_._127_._peg_._1044 or 1597_._127_._peg_._466.
- H2O + gly-asn-L <-> Glycine + L-Asparagine in the cytosol. methionyl aminopeptidase, encoded by 1597_._127_._peg_._1020 or (1597_._127_._peg_._1653 or 1597_._127_._peg_._338).
- H2O + Taurodeoxycholate <-> Taurine + Deoxycholate in the cytosol. Taurodeoxycholate amidohydrolase (EC 3.5.1.24), encoded by 1597_._127_._peg_._1044 or 1597_._127_._peg_._466.
- H2O + H+ + N(alpha)-Benzyloxycarbonyl-L-leucine <-> CO2 + L-Leucine + Phenylcarbinol in the cytosol. N(alpha)-Benzyloxycarbonyl-L-leucine urethanehydrolase (EC 3.5.1.64), encoded by 1597_._127_._peg_._1557.
- H2O + 2 NAD + L-Histidinol <-> 2 NADH + 3 H+ + L-Histidine in the cytosol. L-Histidinol:NAD+ oxidoreductase (EC 1.1.1.23), encoded by 1597_._127_._peg_._1441.
- ATP + L-Tyrosine + L-Cysteine + 1-deoxy-D-xylulose5-phosphate -> H2O + CO2 + PPi + AMP + L-Alanine + 2 H+ + 4-Methyl-5--2-phosphoethyl-thiazole + 4-Hydroxy-benzylalcohol in the cytosol. thiazole phosphate synthesis, encoded by 1597_._127_._peg_._1292.
- H2O + O-Acylcarnitine <-> Carboxylic acid + H+ + Carnitine in the cytosol. O-Acylcarnitine acylhydrolase (EC 3.1.1.28), encoded by 1597_._127_._peg_._836.
- H2O + Acyl-CoA <-> CoA + Carboxylic acid + 2 H+ in the cytosol. Acyl-CoA hydrolase (EC 3.1.2.18, 3.1.2.19, 3.1.2.20), encoded by 1597_._127_._peg_._1932.
- 24 UDP-glucose + Palmitoyllipoteichoic acid (n=24), linked, unsubstituted <-> 24 UDP + Palmitoyllipoteichoic acid (n=24), linked, glucose substituted in the cytosol. palmitoyl-lipoteichoic acid synthesis (n=24), linked, glucose substituted (EC 2.4.1.52), encoded by 1597_._127_._peg_._820 or 1597_._127_._peg_._821.
- ATP + CoA + fa6 -> PPi + AMP + fa6coa in the cytosol. FACOAL160(ISO) (EC 6.2.1.3), encoded by 1597_._127_._peg_._2402.
- CoA + 2 H+ + 14-methyl-pentadecanoyl-ACP <-> fa6coa + ACP in the cytosol. 14-methyl-pentadecanoyl-ACP:[acyl-carrier-protein] transferase (EC 2.3.1.0), encoded by 1597_._127_._peg_._2060.
- CoA + Myristoyl-ACP <-> Myristoyl-CoA + ACP in the cytosol. [Acyl-carrier-protein] acetyltransferase, encoded by 1597_._127_._peg_._2060.
- CoA + H+ + Octodecanoyl-ACP <-> strcoa + ACP in the cytosol. stearyl-ACP:[acyl-carrier-protein] transferase (EC 2.3.1.3), encoded by 1597_._127_._peg_._2060.
- CoA + 2 H+ + 13-methyl-tetra-decanoyl-ACP <-> fa3coa + ACP in the cytosol. 13-methyl-tetra-decanoyl-ACP:[acyl-carrier-protein] transferase (EC 2.3.1.0), encoded by 1597_._127_._peg_._2060.
- 2-Methylbutyryl-CoA + ACP <-> CoA + H+ + 2-methylbutyryl-ACP in the cytosol. 2-methylbutanoyl-CoA:[acyl-carrier-protein] transferase (EC 2.3.1.0), encoded by 1597_._127_._peg_._2060.
- Malonyl-acyl-carrierprotein- + 2-methylbutyryl-ACP -> CO2 + ACP + 4-methyl-3-oxo-hexanoyl-ACP in the cytosol. 4-methyl-3-oxo-hexanoyl-ACP:malonyl-[acyl-carrier-protein] C-acyltransferase (decarboxylating) (EC 2.3.1.0), encoded by 1597_._127_._peg_._2058 and 1597_._127_._peg_._2063.
- Isobutyryl-CoA + ACP <-> CoA + H+ + isobutyryl-ACP in the cytosol. 2-methylpropionyl-CoA:[acyl-carrier-protein] transferase (EC 2.3.1.0), encoded by 1597_._127_._peg_._2060.
- Malonyl-acyl-carrierprotein- + isobutyryl-ACP -> CO2 + ACP + 4-methyl-3-oxo-pentanoyl-ACP in the cytosol. 2-methylpropionyl-ACP:malonyl-[acyl-carrier-protein] C-acyltransferase (decarboxylating) (EC 2.3.1.0), encoded by 1597_._127_._peg_._2058 and 1597_._127_._peg_._2063.
- CoA + 2 H+ + 14-methyl-hexa-decanoyl-ACP <-> fa12coa + ACP in the cytosol. 14-methyl-hexa-decanoyl-ACP:[acyl-carrier-protein] transferase (EC 2.3.1.0), encoded by 1597_._127_._peg_._2060.
- Glycerol-3-phosphate + fa12coa -> CoA + 1-anteisoheptadecanoyl-sn-glycerol 3-phosphate in the cytosol. anteisoheptadecanoyl-glycerol-3-phosphate O-acyltransferase (EC 2.3.1.15), no gene assigned.
- fa12coa + 1-anteisoheptadecanoyl-sn-glycerol 3-phosphate -> CoA + H+ + 1,2-dianteisoheptadecanoyl-sn-glycerol 3-phosphate in the cytosol. anteisoheptadecanoyl-1-acylglycerol-3-phosphate O-acyltransferase (EC 2.3.1.51), no gene assigned.
- ATP + 1,2-Dianteisoheptadecanoyl-sn-glycerol <-> ADP + 1,2-dianteisoheptadecanoyl-sn-glycerol 3-phosphate in the cytosol. anteisoheptadecanoyl-Diacylglycerol kinase (EC 2.7.1.107), encoded by 1597_._127_._peg_._1524.
- CTP + 1,2-dianteisoheptadecanoyl-sn-glycerol 3-phosphate <-> PPi + H+ + CDP-1,2-dianteisoheptadecanoylglycerol in the cytosol. anteisoheptadecanoyl-phosphatidate cytidylyltransferase (EC 2.7.7.41), encoded by 1597_._127_._peg_._1588.
- Glycerol-3-phosphate + CDP-1,2-dianteisoheptadecanoylglycerol <-> CMP + Dianteisoheptadecanoylphosphatidylglycerophosphate in the cytosol. anteisoheptadecanoyl-CDPdiacylglycerol:sn-glycerol-3-phosphate 3-phosphatidyltransferase (EC 2.7.8.5), encoded by 1597_._127_._peg_._849.
- H2O + Dianteisoheptadecanoylphosphatidylglycerophosphate -> Phosphate + H+ + Dianteisoheptadecanoylphosphatidylglycerol in the cytosol. anteisoheptadecanoyl-Phosphatidylglycerophosphate phosphohydrolase (EC 3.1.3.27), no gene assigned.
- 2 Dianteisoheptadecanoylphosphatidylglycerol -> Glycerol + Anteisoheptadecanoylcardiolipin (B. subtilis) in the cytosol. anteisoheptadecanoyl-cardiolipin synthase, no gene assigned.
- H2O + Glycerophosphoglycerol <-> H+ + Glycerol-3-phosphate + Glycerol in the cytosol. Glycerophosphodiester phosphodiesterase (Glycerophosphoglycerol) (EC 3.1.4.46), encoded by 1597_._127_._peg_._1743 or 1597_._127_._peg_._2785 or 1597_._127_._peg_._779.
- Glycerol-3-phosphate + CDP-1,2-diisopentadecanoylglycerol <-> CMP + Diisopentadecanoylphosphatidylglycerophosphate in the cytosol. isopentadecanoyl-CDPdiacylglycerol:sn-glycerol-3-phosphate 3-phosphatidyltransferase (EC 2.7.8.5), encoded by 1597_._127_._peg_._849.
- Glycerol-3-phosphate + CDP-1,2-dianteisopentadecanoylglycerol <-> CMP + Dianteisopentadecanoylphosphatidylglycerophosphate in the cytosol. anteisopentadecanoyl-CDPdiacylglycerol:sn-glycerol-3-phosphate 3-phosphatidyltransferase (EC 2.7.8.5), encoded by 1597_._127_._peg_._849.
- Glycerol-3-phosphate + CDP-1,2-dihexadecanoylglycerol <-> CMP + Phosphatidylglycerophosphate dihexadecanoyl in the cytosol. Phosphatidylglycerol synthase (n-C16:0) (EC 2.7.8.5), encoded by 1597_._127_._peg_._849.
- Glycerol-3-phosphate + CDP-1,2-dioctadec-11-enoylglycerol <-> CMP + Phosphatidylglycerophosphate dioctadec-11-enoyl in the cytosol. Phosphatidylglycerol synthase (n-C18:1) (EC 2.7.8.5), encoded by 1597_._127_._peg_._849.
- Glycerol-3-phosphate + CDP-1,2-diisohexadecanoylglycerol <-> CMP + Diisohexadecanoylphosphatidylglycerophosphate in the cytosol. isohexadecanoyl-CDPdiacylglycerol:sn-glycerol-3-phosphate 3-phosphatidyltransferase (EC 2.7.8.5), encoded by 1597_._127_._peg_._849.
- Glycerol-3-phosphate + Menaquinone 8 -> Glycerone-phosphate + Menaquinol 8 in the cytosol. glycerol-3-phosphate dehydrogenase (menaquinone-8) (EC 1.1.99.5), encoded by 1597_._127_._peg_._620.
- Glycerol-3-phosphate + CDP-1,2-dioctadecanoylglycerol <-> CMP + Phosphatidylglycerophosphate dioctadecanoyl in the cytosol. Phosphatidylglycerol synthase (n-C18:0) (EC 2.7.8.5), encoded by 1597_._127_._peg_._849.
- Glycerol-3-phosphate + CDP-1,2-ditetradec-7-enoylglycerol <-> CMP + Phosphatidylglycerophosphate ditetradec-7-enoyl in the cytosol. Phosphatidylglycerol synthase (n-C14:1) (EC 2.7.8.5), encoded by 1597_._127_._peg_._849.
- Glycerol-3-phosphate + CDP-1,2-ditetradecanoylglycerol <-> CMP + Phosphatidylglycerophosphate ditetradecanoyl in the cytosol. Phosphatidylglycerol synthase (n-C14:0) (EC 2.7.8.5), encoded by 1597_._127_._peg_._849.
- Glycerol-3-phosphate + CDP-1,2-diisoheptadecanoylglycerol <-> CMP + Diisoheptadecanoylphosphatidylglycerophosphate in the cytosol. isoheptadecanoyl-CDPdiacylglycerol:sn-glycerol-3-phosphate 3-phosphatidyltransferase (EC 2.7.8.5), encoded by 1597_._127_._peg_._849.
- H2O + Diisoheptadecanoylphosphatidylglycerophosphate -> Phosphate + H+ + Diisoheptadecanoylphosphatidylglycerol in the cytosol. isoheptadecanoyl-Phosphatidylglycerophosphate phosphohydrolase (EC 3.1.3.27), no gene assigned.
- 2 Diisoheptadecanoylphosphatidylglycerol -> Glycerol + Isoheptadecanoylcardiolipin (B. subtilis) in the cytosol. isoheptadecanoyl-cardiolipin synthase, no gene assigned.
- Glycerol-3-phosphate + CDP-1,2-diisotetradecanoylglycerol <-> CMP + Diisotetradecanoylphosphatidylglycerophosphate in the cytosol. isotetradecanoyl-CDPdiacylglycerol:sn-glycerol-3-phosphate 3-phosphatidyltransferase (EC 2.7.8.5), encoded by 1597_._127_._peg_._849.
- Glycerol-3-phosphate + CDP-1,2-didodecanoylglycerol <-> CMP + Phosphatidylglycerophosphate didodecanoyl in the cytosol. Phosphatidylglycerol synthase (n-C12:0) (EC 2.7.8.5), encoded by 1597_._127_._peg_._849.
- Glycerol-3-phosphate + CDP-1,2-dihexadec-9-enoylglycerol <-> CMP + Phosphatidylglycerophosphate dihexadec-9-enoyl in the cytosol. Phosphatidylglycerol synthase (n-C16:1) (EC 2.7.8.5), encoded by 1597_._127_._peg_._849.
- Glycerol-3-phosphate + fa11coa -> CoA + 1-isoheptadecanoyl-sn-glycerol 3-phosphate in the cytosol. isoheptadecanoyl-glycerol-3-phosphate O-acyltransferase (EC 2.3.1.15), no gene assigned.
- fa11coa + 1-isoheptadecanoyl-sn-glycerol 3-phosphate -> CoA + H+ + 1,2-diisoheptadecanoyl-sn-glycerol 3-phosphate in the cytosol. isoheptadecanoyl-1-acylglycerol-3-phosphate O-acyltransferase (EC 2.3.1.51), no gene assigned.
- ATP + 1,2-Diisoheptadecanoyl-sn-glycerol <-> ADP + 1,2-diisoheptadecanoyl-sn-glycerol 3-phosphate in the cytosol. isoheptadecanoyl-Diacylglycerol kinase (EC 2.7.1.107), encoded by 1597_._127_._peg_._1524.
- CTP + 1,2-diisoheptadecanoyl-sn-glycerol 3-phosphate <-> PPi + H+ + CDP-1,2-diisoheptadecanoylglycerol in the cytosol. isoheptadecanoyl-phosphatidate cytidylyltransferase (EC 2.7.7.41), encoded by 1597_._127_._peg_._1588.
- L-Serine + CDP-1,2-diisoheptadecanoylglycerol -> CMP + 2 H+ + Diisoheptadecanoylphosphatidylserine in the cytosol. isoheptadecanoyl-CDPdiacylglycerol-serine O-phosphatidyltransferase (EC 2.7.8.8), no gene assigned.
- 2 H+ + Diisoheptadecanoylphosphatidylserine -> CO2 + Diisoheptadecanoylphosphatidylethanolamine in the cytosol. isoheptadecanoyl-phosphatidylserine decarboxylase (EC 4.1.1.65), no gene assigned.
- 2 H+ + Glycerol-3-phosphate + ocdca -> H2O + 2-octadecanoyl-sn-glycerol 3-phosphate in the cytosol. Lysophospholipase L2 (2-acylglycerophosphotidate, n-C18:0) (EC 3.1.1.5), no gene assigned.
- H+ + ocdca + 2-octadecanoyl-sn-glycerol 3-phosphate -> H2O + 1,2-dioctadecanoyl-sn-glycerol 3-phosphate in the cytosol. Phospholipase A1 (phosphatidate, n-C18:0) (periplasm) (EC 3.1.1.32), no gene assigned.
- CTP + 1,2-dioctadecanoyl-sn-glycerol 3-phosphate <-> PPi + H+ + CDP-1,2-dioctadecanoylglycerol in the cytosol. CDP-diacylglycerol synthetase (n-C18:0) (EC 2.7.7.41), encoded by 1597_._127_._peg_._1588.
- L-Serine + CDP-1,2-dioctadecanoylglycerol -> CMP + 2 H+ + phosphatidylserine dioctadecanoyl in the cytosol. Phosphatidylserine syntase (n-C18:0) (EC 2.7.8.8), no gene assigned.
- 2 H+ + phosphatidylserine dioctadecanoyl -> CO2 + phosphatidylethanolamine dioctadecanoyl in the cytosol. Phosphatidylserine decarboxylase (n-C18:0) (EC 4.1.1.65), no gene assigned.
- ATP + 1,2-Diacyl-sn-glycerol dioctadecanoyl <-> ADP + 1,2-dioctadecanoyl-sn-glycerol 3-phosphate in the cytosol. diacylglycerol kinase (n-C18:0) (EC 2.7.1.107), encoded by 1597_._127_._peg_._1524.
- L-Serine + CDP-1,2-dianteisoheptadecanoylglycerol -> CMP + 2 H+ + Dianteisoheptadecanoylphosphatidylserine in the cytosol. anteisoheptadecanoyl-CDPdiacylglycerol-serine O-phosphatidyltransferase (EC 2.7.8.8), no gene assigned.
- 2 H+ + Dianteisoheptadecanoylphosphatidylserine -> CO2 + Dianteisoheptadecanoylphosphatidylethanolamine in the cytosol. anteisoheptadecanoyl-phosphatidylserine decarboxylase (EC 4.1.1.65), no gene assigned.
- CoA + 2 H+ + 12-methyl-tetra-decanoyl-ACP <-> fa4coa + ACP in the cytosol. 12-methyl-tetra-decanoyl-ACP:[acyl-carrier-protein] transferase (EC 2.3.1.0), encoded by 1597_._127_._peg_._2060.
- CoA + 2 H+ + 12-methyl-tridecanoyl-ACP <-> fa1coa + ACP in the cytosol. 12-methyl-tridecanoyl-ACP:[acyl-carrier-protein] transferase (EC 2.3.1.0), encoded by 1597_._127_._peg_._2060.
- CoA + 2 H+ + 15-methyl-hexa-decanoyl-ACP <-> fa11coa + ACP in the cytosol. 15-methyl-hexa-decanoyl-ACP:[acyl-carrier-protein] transferase (EC 2.3.1.0), encoded by 1597_._127_._peg_._2060.
- Isovaleryl-CoA + ACP <-> CoA + H+ + isovaleryl-ACP in the cytosol. 3-methylbutanoyl-CoA:[acyl-carrier-protein] transferase (EC 2.3.1.0), encoded by 1597_._127_._peg_._2060.
- Malonyl-acyl-carrierprotein- + isovaleryl-ACP -> CO2 + ACP + 5-methyl-3-oxo-hexanoyl-ACP in the cytosol. 3-methylbutanoyl-ACP:malonyl-[acyl-carrier-protein] C-acyltransferase (decarboxylating) (EC 2.3.1.0), encoded by 1597_._127_._peg_._2058 and 1597_._127_._peg_._2063.
- NADPH + H+ + 5-methyl-3-oxo-hexanoyl-ACP -> NADP + 5-methyl-3-hydroxy-hexanoyl-ACP in the cytosol. 5-methyl-3-oxo-hexanoyl-ACP:NADP+ oxidoreductase (EC 1.1.1.0), no gene assigned.
- 5-methyl-3-hydroxy-hexanoyl-ACP -> H2O + 5-methyl-trans-hex-2-enoyl-ACP in the cytosol. 5-methyl-3-hydroxy-hexanoyl-ACP hydro-lyase (EC 4.2.1.0), no gene assigned.
- NADPH + H+ + 5-methyl-trans-hex-2-enoyl-ACP -> NADP + 5-methyl-hexanoyl-ACP in the cytosol. 5-methyl-trans-hex-2-enoyl-ACP:NADP+ oxidoreductase (A-specific) (EC 1.3.1.0), no gene assigned.
- Malonyl-acyl-carrierprotein- + 5-methyl-hexanoyl-ACP -> CO2 + ACP + 7-methyl-3-oxo-octanoyl-ACP in the cytosol. 5-methyl-hexanoyl-ACP:malonyl-[acyl-carrier-protein] C-acyltransferase (decarboxylating) (EC 2.3.1.0), encoded by 1597_._127_._peg_._2058 and 1597_._127_._peg_._2063.
- NADPH + H+ + 7-methyl-3-oxo-octanoyl-ACP -> NADP + 7-methyl-3-hydroxy-octanoyl-ACP in the cytosol. 7-methyl-3-oxo-octanoyl-ACP:NADP+ oxidoreductase (EC 1.1.1.0), no gene assigned.
- 7-methyl-3-hydroxy-octanoyl-ACP -> H2O + 7-methyl-trans-oct-2-enoyl-ACP in the cytosol. 7-methyl-3-hydroxy-octanoyl-ACP hydro-lyase (EC 4.2.1.0), no gene assigned.
- NADPH + H+ + 7-methyl-trans-oct-2-enoyl-ACP -> NADP + 7-methyl-octanoyl-ACP in the cytosol. 7-methyl-trans-oct-2-enoyl-ACP:NADP+ oxidoreductase (A-specific) (EC 1.3.1.0), no gene assigned.
- Malonyl-acyl-carrierprotein- + 7-methyl-octanoyl-ACP -> CO2 + ACP + 9-methyl-3-oxo-decanoyl-ACP in the cytosol. 7-methyl-octanoyl-ACP:malonyl-[acyl-carrier-protein] C-acyltransferase (decarboxylating) (EC 2.3.1.0), encoded by 1597_._127_._peg_._2058 and 1597_._127_._peg_._2063.
- NADPH + H+ + 9-methyl-3-oxo-decanoyl-ACP -> NADP + 9-methyl-3-hydroxy-decanoyl-ACP in the cytosol. 9-methyl-3-oxo-decanoyl-ACP:NADP+ oxidoreductase (EC 1.1.1.0), no gene assigned.
- 9-methyl-3-hydroxy-decanoyl-ACP -> H2O + 9-methyl-trans-dec-2-enoyl-ACP in the cytosol. 9-methyl-3-hydroxy-decanoyl-ACP hydro-lyase (EC 4.2.1.0), no gene assigned.
- NADPH + H+ + 9-methyl-trans-dec-2-enoyl-ACP -> NADP + 9-methyl-decanoyl-ACP in the cytosol. 9-methyl-trans-dec-2-enoyl-ACP:NADP+ oxidoreductase (A-specific) (EC 1.3.1.0), no gene assigned.
- Malonyl-acyl-carrierprotein- + 9-methyl-decanoyl-ACP -> CO2 + ACP + 11-methyl-3-oxo-dodecanoyl-ACP in the cytosol. 9-methyl-decanoyl-ACP:malonyl-[acyl-carrier-protein] C-acyltransferase (decarboxylating) (EC 2.3.1.0), encoded by 1597_._127_._peg_._2058 and 1597_._127_._peg_._2063.
- NADPH + H+ + 11-methyl-3-oxo-dodecanoyl-ACP -> NADP + 11-methyl-3-hydroxy-dodecanoyl-ACP in the cytosol. 11-methyl-3-oxo-dodecanoyl-ACP:NADP+ oxidoreductase (EC 1.1.1.0), no gene assigned.
- 11-methyl-3-hydroxy-dodecanoyl-ACP -> H2O + 11-methyl-trans-dodec-2-enoyl-ACP in the cytosol. 11-methyl-3-hydroxy-dodecanoyl-ACP hydro-lyase (EC 4.2.1.0), no gene assigned.
- NADPH + H+ + 11-methyl-trans-dodec-2-enoyl-ACP -> NADP + 11-methyl-dodecanoyl-ACP in the cytosol. 11-methyl-trans-dodec-2-enoyl-ACP:NADP+ oxidoreductase (A-specific) (EC 1.3.1.0), no gene assigned.
- Malonyl-acyl-carrierprotein- + 11-methyl-dodecanoyl-ACP -> CO2 + ACP + 13-methyl-3-oxo-tetra-decanoyl-ACP in the cytosol. 11-methyl-dodecanoyl-ACP:malonyl-[acyl-carrier-protein] C-acyltransferase (decarboxylating) (EC 2.3.1.0), encoded by 1597_._127_._peg_._2058 and 1597_._127_._peg_._2063.
- NADPH + H+ + 13-methyl-3-oxo-tetra-decanoyl-ACP -> NADP + 13-methyl-3-hydroxy-tetra-decanoyl-ACP in the cytosol. 13-methyl-3-oxo-tetra-decanoyl-ACP:NADP+ oxidoreductase (EC 1.1.1.0), no gene assigned.
- 13-methyl-3-hydroxy-tetra-decanoyl-ACP -> H2O + 13-methyl-trans-tetra-dec-2-enoyl-ACP in the cytosol. 13-methyl-3-hydroxy-tetra-decanoyl-ACP hydro-lyase (EC 4.2.1.0), no gene assigned.
- NADPH + H+ + 13-methyl-trans-tetra-dec-2-enoyl-ACP -> NADP + 13-methyl-tetra-decanoyl-ACP in the cytosol. 13-methyl-trans-tetra-dec-2-enoyl-ACP:NADP+ oxidoreductase (A-specific) (EC 1.3.1.0), no gene assigned.
- Malonyl-acyl-carrierprotein- + 13-methyl-tetra-decanoyl-ACP -> CO2 + ACP + 15-methyl-3-oxo-hexa-decanoyl-ACP in the cytosol. 13-methyl-tetra-decanoyl-ACP:malonyl-[acyl-carrier-protein] C-acyltransferase (decarboxylating) (EC 2.3.1.0), encoded by 1597_._127_._peg_._2058 and 1597_._127_._peg_._2063.
- NADPH + H+ + 15-methyl-3-oxo-hexa-decanoyl-ACP -> NADP + 15-methyl-3-hydroxy-hexa-decanoyl-ACP in the cytosol. 15-methyl-3-oxo-hexa-decanoyl-ACP:NADP+ oxidoreductase (EC 1.1.1.0), no gene assigned.
- 15-methyl-3-hydroxy-hexa-decanoyl-ACP -> H2O + 15-methyl-trans-hexa-dec-2-enoyl-ACP in the cytosol. 15-methyl-3-hydroxy-hexa-decanoyl-ACP hydro-lyase (EC 4.2.1.0), no gene assigned.
- NADPH + H+ + 15-methyl-trans-hexa-dec-2-enoyl-ACP -> NADP + 15-methyl-hexa-decanoyl-ACP in the cytosol. 15-methyl-trans-hexa-dec-2-enoyl-ACP:NADP+ oxidoreductase (A-specific) (EC 1.3.1.0), no gene assigned.
- NADPH + H+ + 4-methyl-3-oxo-hexanoyl-ACP -> NADP + 4-methyl-3-hydroxy-hexanoyl-ACP in the cytosol. 4-methyl-3-oxo-hexanoyl-ACP:NADP+ oxidoreductase (EC 1.1.1.0), no gene assigned.
- 4-methyl-3-hydroxy-hexanoyl-ACP -> H2O + 4-methyl-trans-hex-2-enoyl-ACP in the cytosol. 4-methyl-3-hydroxy-hexanoyl-ACP hydro-lyase (EC 4.2.1.0), no gene assigned.
- NADPH + H+ + 4-methyl-trans-hex-2-enoyl-ACP -> NADP + 4-methyl-hexanoyl-ACP in the cytosol. 4-methyl-trans-hex-2-enoyl-ACP:NADP+ oxidoreductase (A-specific) (EC 1.3.1.0), no gene assigned.
- Malonyl-acyl-carrierprotein- + 4-methyl-hexanoyl-ACP -> CO2 + ACP + 6-methyl-3-oxo-octanoyl-ACP in the cytosol. 4-methyl-hexanoyl-ACP:malonyl-[acyl-carrier-protein] C-acyltransferase (decarboxylating) (EC 2.3.1.0), encoded by 1597_._127_._peg_._2058 and 1597_._127_._peg_._2063.
- NADPH + H+ + 6-methyl-3-oxo-octanoyl-ACP -> NADP + 6-methyl-3-hydroxy-octanoyl-ACP in the cytosol. 6-methyl-3-oxo-octanoyl-ACP:NADP+ oxidoreductase (EC 1.1.1.0), no gene assigned.
- 6-methyl-3-hydroxy-octanoyl-ACP -> H2O + 6-methyl-trans-oct-2-enoyl-ACP in the cytosol. 6-methyl-3-hydroxy-octanoyl-ACP hydro-lyase (EC 4.2.1.0), no gene assigned.
- NADPH + H+ + 6-methyl-trans-oct-2-enoyl-ACP -> NADP + 6-methyl-octanoyl-ACP in the cytosol. 6-methyl-trans-oct-2-enoyl-ACP:NADP+ oxidoreductase (A-specific) (EC 1.3.1.0), no gene assigned.
- Malonyl-acyl-carrierprotein- + 6-methyl-octanoyl-ACP -> CO2 + ACP + 8-methyl-3-oxo-decanoyl-ACP in the cytosol. 6-methyl-octanoyl-ACP:malonyl-[acyl-carrier-protein] C-acyltransferase (decarboxylating) (EC 2.3.1.0), encoded by 1597_._127_._peg_._2058 and 1597_._127_._peg_._2063.
- NADPH + H+ + 8-methyl-3-oxo-decanoyl-ACP -> NADP + 8-methyl-3-hydroxy-decanoyl-ACP in the cytosol. 8-methyl-3-oxo-decanoyl-ACP:NADP+ oxidoreductase (EC 1.1.1.0), no gene assigned.
- 8-methyl-3-hydroxy-decanoyl-ACP -> H2O + 8-methyl-trans-dec-2-enoyl-ACP in the cytosol. 8-methyl-3-hydroxy-decanoyl-ACP hydro-lyase (EC 4.2.1.0), no gene assigned.
- NADPH + H+ + 8-methyl-trans-dec-2-enoyl-ACP -> NADP + 8-methyl-decanoyl-ACP in the cytosol. 8-methyl-trans-dec-2-enoyl-ACP:NADP+ oxidoreductase (A-specific) (EC 1.3.1.0), no gene assigned.
- Malonyl-acyl-carrierprotein- + 8-methyl-decanoyl-ACP -> CO2 + ACP + 10-methyl-3-oxo-dodecanoyl-ACP in the cytosol. 8-methyl-decanoyl-ACP:malonyl-[acyl-carrier-protein] C-acyltransferase (decarboxylating) (EC 2.3.1.0), encoded by 1597_._127_._peg_._2058 and 1597_._127_._peg_._2063.
- NADPH + H+ + 10-methyl-3-oxo-dodecanoyl-ACP -> NADP + 10-methyl-3-hydroxy-dodecanoyl-ACP in the cytosol. 10-methyl-3-oxo-dodecanoyl-ACP:NADP+ oxidoreductase (EC 1.1.1.0), no gene assigned.
- 10-methyl-3-hydroxy-dodecanoyl-ACP -> H2O + 10-methyl-trans-dodec-2-enoyl-ACP in the cytosol. 10-methyl-3-hydroxy-dodecanoyl-ACP hydro-lyase (EC 4.2.1.0), no gene assigned.
- NADPH + H+ + 10-methyl-trans-dodec-2-enoyl-ACP -> NADP + 10-methyl-dodecanoyl-ACP in the cytosol. 10-methyl-trans-dodec-2-enoyl-ACP:NADP+ oxidoreductase (A-specific) (EC 1.3.1.0), no gene assigned.
- Malonyl-acyl-carrierprotein- + 10-methyl-dodecanoyl-ACP -> CO2 + ACP + 12-methyl-3-oxo-tetra-decanoyl-ACP in the cytosol. 10-methyl-dodecanoyl-ACP:malonyl-[acyl-carrier-protein] C-acyltransferase (decarboxylating) (EC 2.3.1.0), encoded by 1597_._127_._peg_._2058 and 1597_._127_._peg_._2063.
- NADPH + H+ + 12-methyl-3-oxo-tetra-decanoyl-ACP -> NADP + 12-methyl-3-hydroxy-tetra-decanoyl-ACP in the cytosol. 12-methyl-3-oxo-tetra-decanoyl-ACP:NADP+ oxidoreductase (EC 1.1.1.0), no gene assigned.
- 12-methyl-3-hydroxy-tetra-decanoyl-ACP -> H2O + 12-methyl-trans-tetra-dec-2-enoyl-ACP in the cytosol. 12-methyl-3-hydroxy-tetra-decanoyl-ACP hydro-lyase (EC 4.2.1.0), no gene assigned.
- NADPH + H+ + 12-methyl-trans-tetra-dec-2-enoyl-ACP -> NADP + 12-methyl-tetra-decanoyl-ACP in the cytosol. 12-methyl-trans-tetra-dec-2-enoyl-ACP:NADP+ oxidoreductase (A-specific) (EC 1.3.1.0), no gene assigned.
- Malonyl-acyl-carrierprotein- + 12-methyl-tetra-decanoyl-ACP -> CO2 + ACP + 14-methyl-3-oxo-hexa-decanoyl-ACP in the cytosol. 12-methyl-tetra-decanoyl-ACP:malonyl-[acyl-carrier-protein] C-acyltransferase (decarboxylating) (EC 2.3.1.0), encoded by 1597_._127_._peg_._2058 and 1597_._127_._peg_._2063.
- NADPH + H+ + 14-methyl-3-oxo-hexa-decanoyl-ACP -> NADP + 14-methyl-3-hydroxy-hexa-decanoyl-ACP in the cytosol. 14-methyl-3-oxo-hexa-decanoyl-ACP:NADP+ oxidoreductase (EC 1.1.1.0), no gene assigned.
- 14-methyl-3-hydroxy-hexa-decanoyl-ACP -> H2O + 14-methyl-trans-hexa-dec-2-enoyl-ACP in the cytosol. 14-methyl-3-hydroxy-hexa-decanoyl-ACP hydro-lyase (EC 4.2.1.0), no gene assigned.
- NADPH + H+ + 14-methyl-trans-hexa-dec-2-enoyl-ACP -> NADP + 14-methyl-hexa-decanoyl-ACP in the cytosol. 14-methyl-trans-hexa-dec-2-enoyl-ACP:NADP+ oxidoreductase (A-specific) (EC 1.3.1.0), no gene assigned.
- -> DNA replication in the cytosol. DNA replication, encoded by (1597_._127_._peg_._1077 or 1597_._127_._peg_._1713) and (1597_._127_._peg_._11 or 1597_._127_._peg_._13) and 1597_._127_._peg_._1 and 1597_._127_._peg_._1325 and 1597_._127_._peg_._1362 and 1597_._127_._peg_._1370 and 1597_._127_._peg_._1371 and 1597_._127_._peg_._1381 and 1597_._127_._peg_._1406 and 1597_._127_._peg_._1415 and 1597_._127_._peg_._1416 and 1597_._127_._peg_._1615 and 1597_._127_._peg_._1635 and 1597_._127_._peg_._2 and 1597_._127_._peg_._2208 and 1597_._127_._peg_._2216 and 1597_._127_._peg_._7 and 1597_._127_._peg_._8 and 1597_._127_._peg_._987.
- ATP + Guanidinoethyl methyl phosphate <-> ADP + H+ + N'-Phosphoguanidinoethyl methyl phosphate in the cytosol. ATP:guanidinoethyyl-methyl-phosphate phosphotransferase (EC 2.7.3.7), encoded by 1597_._127_._peg_._2597.
- ATP + H+ + ribose-5-phosphate <-> ADP + Ribose 1,5-bisphosphate in the cytosol. ATP:D-ribose-5-phosphate 1-phosphotransferase (EC 2.7.1.18), encoded by 1597_._127_._peg_._1154.
- 24 UDP-glucose + Isopentadecanoyllipoteichoic acid (n=24), linked, unsubstituted <-> 24 UDP + Isopentadecanoyllipoteichoic acid (n=24), linked, glucose substituted in the cytosol. isopentadecanoyl-lipoteichoic acid synthesis (n=24), linked, glucose substituted (EC 2.4.1.52), encoded by 1597_._127_._peg_._820 or 1597_._127_._peg_._821.
- CMP-N-acetylneuraminate + GT1a <-> CMP + H+ + GQ1 in the cytosol. rxn03463 (EC 2.4.99.8), encoded by 1597_._127_._peg_._1645.
- Neu5Ac + GT1b <-> H2O + GQ1 in the cytosol. Acylneuraminyl hydrolase (EC 3.2.1.18), encoded by 1597_._127_._peg_._2650 or 1597_._127_._peg_._520 or 1597_._127_._peg_._659.
- H2O + LACT <-> D-Glucose + Galactose in the cytosol. Lactose galactohydrolase (EC 3.2.1.108, 3.2.1.23), encoded by 1597_._127_._peg_._322 or 1597_._127_._peg_._322.
- H2O + Maltopentaose <-> D-Glucose + Maltotetraose in the cytosol. Maltodextrin glucosidase (maltopentaose), encoded by 1597_._127_._peg_._2663 or 1597_._127_._peg_._907.
- 2 H+ + 2 Glucose-1-phosphate <-> D-Glucose + D-glucose-1,6-biphosphate in the cytosol. D-Glucose-1-phosphate:D-glucose-1-phosphate 6-phosphotransferase (EC 2.7.1.41), encoded by 1597_._127_._peg_._2680 or 1597_._127_._peg_._2681.
- H2O + Maltohexaose <-> D-Glucose + Maltopentaose in the cytosol. Maltodextrin glucosidase (maltohexaose), encoded by 1597_._127_._peg_._2663 or 1597_._127_._peg_._907.
- H2O + Maltotetraose <-> D-Glucose + Amylotriose in the cytosol. Maltodextrin glucosidase (maltotetraose), encoded by 1597_._127_._peg_._2663 or 1597_._127_._peg_._907.
- D-Glucose <-> D-Fructose in the cytosol. D-glucose aldose-ketose-isomerase (EC 5.3.1.5), encoded by 1597_._127_._peg_._1056 or 1597_._127_._peg_._1124.
- H2O + Maltoheptaose <-> D-Glucose + Maltohexaose in the cytosol. Maltodextrin glucosidase (maltoheptaose), encoded by 1597_._127_._peg_._2663 or 1597_._127_._peg_._907.
- H2O + alpha-Methyl-D-glucoside <-> D-Glucose + Methanol in the cytosol. beta-glucosidase (methyl-alpha-D-glucoside) (EC 3.2.1.21), encoded by 1597_._127_._peg_._2650 or 1597_._127_._peg_._520 or 1597_._127_._peg_._659.
- H2O + beta-Methylglucoside <-> D-Glucose + Methanol in the cytosol. beta-glucosidase (EC 3.2.1.21), encoded by 1597_._127_._peg_._2650 or 1597_._127_._peg_._520 or 1597_._127_._peg_._659.
- H2O + GA1 <-> Galactose + GA2 in the cytosol. Gal-beta1->3GalNAc-beta1->4Gal-beta1->4Glc-beta1->1'Cer galactohydrolase (EC 3.2.1.23), encoded by 1597_._127_._peg_._322.